Pathway: Biosynthesis of secondary metabolites - Apilactobacillus kunkeei
KEGG pathway lku01110
Organism: Apilactobacillus kunkeei (Prokaryotes > Bacteria > Bacilli > Apilactobacillus)
Projected from a reference pathway through KEGG orthologs, so not all of it need apply to this organism.
Class: Pathway map

## Threonine biosynthesis, aspartate => homoserine => threonine (module M00018, complete in this genome)
1) L-Aspartate <=> 4-Phospho-L-aspartate. ATP + L-Aspartate <=> ADP + 4-Phospho-L-aspartate (R00480, EC 2.7.2.4). Catalysed by aspartate kinase: APS55_04325.
2) 4-Phospho-L-aspartate <=> L-Aspartate 4-semialdehyde. L-Aspartate 4-semialdehyde + Orthophosphate + NADP+ <=> 4-Phospho-L-aspartate + NADPH + H+ (R02291, EC 1.2.1.11). Catalysed by aspartate-semialdehyde dehydrogenase: APS55_04360.
3) L-Aspartate 4-semialdehyde <=> L-Homoserine. L-Homoserine + NAD+ <=> L-Aspartate 4-semialdehyde + NADH + H+ (R01773, EC 1.1.1.3). Catalysed by homoserine dehydrogenase: APS55_02880, APS55_03335. Alternatively: L-Homoserine + NADP+ <=> L-Aspartate 4-semialdehyde + NADPH + H+ (R01775, EC 1.1.1.3). Catalysed by homoserine dehydrogenase: APS55_02880, APS55_03335.
4) L-Homoserine <=> O-Phospho-L-homoserine. ATP + L-Homoserine <=> ADP + O-Phospho-L-homoserine (R01771, EC 2.7.1.39). Catalysed by homoserine kinase: APS55_01090, APS55_03325.
5) O-Phospho-L-homoserine <=> L-Threonine. O-Phospho-L-homoserine + H2O <=> L-Threonine + Orthophosphate (R01466, EC 4.2.3.1). Catalysed by threonine synthase: APS55_03330.

## C10-C20 isoprenoid biosynthesis, bacteria (module M00364, complete in this genome)
1) Dimethylallyl diphosphate + Isopentenyl diphosphate <=> Geranyl diphosphate. Dimethylallyl diphosphate + Isopentenyl diphosphate <=> Diphosphate + Geranyl diphosphate (R01658, EC 2.5.1.1). Catalysed by geranylgeranyl diphosphate synthase, type II: APS55_06465.
2) Geranyl diphosphate + Isopentenyl diphosphate <=> trans,trans-Farnesyl diphosphate. Geranyl diphosphate + Isopentenyl diphosphate <=> Diphosphate + trans,trans-Farnesyl diphosphate (R02003, EC 2.5.1.10). Catalysed by geranylgeranyl diphosphate synthase, type II: APS55_06465.
3) trans,trans-Farnesyl diphosphate + Isopentenyl diphosphate <=> Geranylgeranyl diphosphate. trans,trans-Farnesyl diphosphate + Isopentenyl diphosphate <=> Diphosphate + Geranylgeranyl diphosphate (R02061, EC 2.5.1.29). Catalysed by geranylgeranyl diphosphate synthase, type II: APS55_06465.

## Lysine biosynthesis, DAP aminotransferase pathway, aspartate => lysine (module M00527, partly present)
1) L-Aspartate <=> 4-Phospho-L-aspartate. Reaction R00480 (APS55_04325), as in step 1 of module M00018.
2) 4-Phospho-L-aspartate <=> L-Aspartate 4-semialdehyde. Reaction R02291 (APS55_04360), as in step 2 of module M00018.
3) L-Aspartate 4-semialdehyde <=> (2S,4S)-4-Hydroxy-2,3,4,5-tetrahydrodipicolinate. L-Aspartate 4-semialdehyde + Pyruvate <=> (2S,4S)-4-Hydroxy-2,3,4,5-tetrahydrodipicolinate + H2O (R10147, EC 4.3.3.7). Catalysed by 4-hydroxy-tetrahydrodipicolinate synthase: APS55_04345.
4) (2S,4S)-4-Hydroxy-2,3,4,5-tetrahydrodipicolinate <=> 2,3,4,5-Tetrahydrodipicolinate. 2,3,4,5-Tetrahydrodipicolinate + NAD+ + H2O <=> (2S,4S)-4-Hydroxy-2,3,4,5-tetrahydrodipicolinate + NADH + H+ (R04198, EC 1.17.1.8). Catalysed by 4-hydroxy-tetrahydrodipicolinate reductase: APS55_04350. Alternatively: 2,3,4,5-Tetrahydrodipicolinate + NADP+ + H2O <=> (2S,4S)-4-Hydroxy-2,3,4,5-tetrahydrodipicolinate + NADPH + H+ (R04199, EC 1.17.1.8). Catalysed by 4-hydroxy-tetrahydrodipicolinate reductase: APS55_04350.
5) 2,3,4,5-Tetrahydrodipicolinate <=> LL-2,6-Diaminoheptanedioate. Reaction R07613. No gene is listed for this step.
6) LL-2,6-Diaminoheptanedioate <=> meso-2,6-Diaminoheptanedioate (R02735, EC 5.1.1.7). Catalysed by diaminopimelate epimerase: APS55_04320.
7) meso-2,6-Diaminoheptanedioate <=> L-Lysine. meso-2,6-Diaminoheptanedioate <=> L-Lysine + CO2 (R00451, EC 4.1.1.20). Catalysed by diaminopimelate decarboxylase: APS55_04330.

## C5 isoprenoid biosynthesis, mevalonate pathway (module M00095, partly present)
1) Acetyl-CoA <=> Acetoacetyl-CoA. 2 Acetyl-CoA <=> CoA + Acetoacetyl-CoA (R00238, EC 2.3.1.9). Catalysed by acetyl-CoA C-acetyltransferase: APS55_02395.
2) Acetoacetyl-CoA + Acetyl-CoA <=> (S)-3-Hydroxy-3-methylglutaryl-CoA. (S)-3-Hydroxy-3-methylglutaryl-CoA + CoA <=> Acetyl-CoA + H2O + Acetoacetyl-CoA (R01978, EC 2.3.3.10). Catalysed by hydroxymethylglutaryl-CoA synthase: APS55_05790.
3) (S)-3-Hydroxy-3-methylglutaryl-CoA <=> (R)-Mevalonate. Reaction R02082. No gene is listed for this step.
4) (R)-Mevalonate <=> (R)-5-Phosphomevalonate. ATP + (R)-Mevalonate <=> ADP + (R)-5-Phosphomevalonate (R02245, EC 2.7.1.36). Catalysed by mevalonate kinase: APS55_06680.
5) (R)-5-Phosphomevalonate <=> (R)-5-Diphosphomevalonate. ATP + (R)-5-Phosphomevalonate <=> ADP + (R)-5-Diphosphomevalonate (R03245, EC 2.7.4.2). Catalysed by phosphomevalonate kinase: APS55_06670.
6) (R)-5-Diphosphomevalonate <=> Isopentenyl diphosphate. ATP + (R)-5-Diphosphomevalonate <=> ADP + Orthophosphate + Isopentenyl diphosphate + CO2 (R01121, EC 4.1.1.33). Catalysed by diphosphomevalonate decarboxylase: APS55_06675.
7) Isopentenyl diphosphate <=> Dimethylallyl diphosphate (R01123, EC 5.3.3.2). Catalysed by isopentenyl-diphosphate Delta-isomerase: APS55_06665.

## Ornithine-ammonia cycle (module M00978, partly present)
1) Ammonia <=> L-Glutamine. ATP + L-Glutamate + Ammonia <=> ADP + Orthophosphate + L-Glutamine (R00253, EC 6.3.1.2). Catalysed by glutamine synthetase: APS55_06405.
2) L-Glutamine <=> Carbamoyl phosphate. 2 ATP + L-Glutamine + HCO3- + H2O <=> 2 ADP + Orthophosphate + L-Glutamate + Carbamoyl phosphate (R00575, EC 6.3.5.5). Catalysed by carbamoyl-phosphate synthase large subunit: APS55_01760, APS55_02370, APS55_06765; carbamoyl-phosphate synthase small subunit: APS55_01765, APS55_02365, APS55_06760.
3) Carbamoyl phosphate <=> L-Citrulline. Carbamoyl phosphate + L-Ornithine <=> Orthophosphate + L-Citrulline (R01398, EC 2.1.3.3). Catalysed by ornithine carbamoyltransferase: APS55_02340.
4) L-Citrulline <=> N-(L-Arginino)succinate. ATP + L-Citrulline + L-Aspartate <=> AMP + Diphosphate + N-(L-Arginino)succinate (R01954, EC 6.3.4.5). Catalysed by argininosuccinate synthase: APS55_02825.
5) N-(L-Arginino)succinate <=> L-Arginine. N-(L-Arginino)succinate <=> Fumarate + L-Arginine (R01086, EC 4.3.2.1). Catalysed by argininosuccinate lyase: APS55_02830.
6) L-Arginine <=> CO2 + Ammonia. Reaction R13308. No gene is listed for this step.

## Further reactions
- (S)-3-Hydroxy-3-methylglutaryl-CoA <=> (R)-Mevalonate. (R)-Mevalonate + CoA + 2 NAD+ <=> (S)-3-Hydroxy-3-methylglutaryl-CoA + 2 NADH + 2 H+ (R02081, EC 1.1.1.88). Catalysed by hydroxymethylglutaryl-CoA reductase: APS55_01385.
- Pyruvate <=> (S)-2-Acetolactate. (S)-2-Acetolactate + CO2 <=> 2 Pyruvate (R00226, EC 2.2.1.6). Catalysed by acetolactate synthase I/II/III large subunit: APS55_03505.
- 2-Oxobutanoate <=> (S)-2-Aceto-2-hydroxybutanoate. Pyruvate + 2-Oxobutanoate <=> (S)-2-Aceto-2-hydroxybutanoate + CO2 (R08648, EC 2.2.1.6). Catalysed by acetolactate synthase I/II/III large subunit: APS55_03505.
- Hydrogen peroxide <=> Oxygen. 2 Hydrogen peroxide <=> Oxygen + 2 H2O (R00009, EC 1.11.1.6). Catalysed by catalase: APS55_03355.
- Glyoxylate + L-Glutamate <=> 2-Oxoglutarate + Glycine. Glycine + 2-Oxoglutarate <=> Glyoxylate + L-Glutamate (R00372, EC 2.6.1.-). Catalysed by 2-aminoadipate transaminase: APS55_00630.
- Glycine <=> L-Serine. 5,10-Methylenetetrahydrofolate + Glycine + H2O <=> Tetrahydrofolate + L-Serine (R00945, EC 2.1.2.1). Catalysed by glycine hydroxymethyltransferase: glyA (APS55_00105), glyA (APS55_01960).
- 5-Amino-6-(5'-phospho-D-ribitylamino)uracil <=> 5-Amino-6-(1-D-ribitylamino)uracil. 5-Amino-6-(5'-phospho-D-ribitylamino)uracil + H2O <=> 5-Amino-6-(1-D-ribitylamino)uracil + Orthophosphate (R07280, EC 3.1.3.104). Catalysed by 5-amino-6-(5-phospho-D-ribitylamino)uracil phosphatase: APS55_06645.
- Riboflavin <=> FMN. ATP + Riboflavin <=> ADP + FMN (R00549, EC 2.7.1.26). Catalysed by riboflavin kinase / FMN adenylyltransferase: APS55_05920.
- FMN <=> FAD. ATP + FMN <=> Diphosphate + FAD (R00161, EC 2.7.7.2). Catalysed by riboflavin kinase / FMN adenylyltransferase: APS55_05920.
- 4-(Cytidine 5'-diphospho)-2-C-methyl-D-erythritol <=> 2-Phospho-4-(cytidine 5'-diphospho)-2-C-methyl-D-erythritol. 4-(Cytidine 5'-diphospho)-2-C-methyl-D-erythritol + ATP <=> 2-Phospho-4-(cytidine 5'-diphospho)-2-C-methyl-D-erythritol + ADP (R05634, EC 2.7.1.148). Catalysed by 4-diphosphocytidyl-2-C-methyl-D-erythritol kinase: ipk (APS55_01340).
- Anthraniloyl-CoA <=> 2-Methylquinolin-4-ol. Anthraniloyl-CoA + 2 Malonyl-CoA <=> 2-Methylquinolin-4-ol + 3 CO2 + 3 CoA (R12049, EC 2.3.1.-). Catalysed by acyl carrier protein: APS55_04000, APS55_06560.
- L-Methionine <=> S-Adenosyl-L-methionine. Orthophosphate + Diphosphate + S-Adenosyl-L-methionine <=> ATP + L-Methionine + H2O (R00177, EC 2.5.1.6). Catalysed by S-adenosylmethionine synthetase: APS55_07145.
- 2-Dehydropantoate <=> (R)-Pantoate. (R)-Pantoate + NADP+ <=> 2-Dehydropantoate + NADPH + H+ (R02472, EC 1.1.1.169). Catalysed by 2-dehydropantoate 2-reductase: APS55_06795.
- Chorismate <=> Prephenate (R01715, EC 5.4.99.5). Catalysed by chorismate mutase: APS55_03320.
- trans,trans-Farnesyl diphosphate <=> di-trans,poly-cis-Undecaprenyl diphosphate. trans,trans-Farnesyl diphosphate + 8 Isopentenyl diphosphate <=> di-trans,poly-cis-Undecaprenyl diphosphate + 8 Diphosphate (R06447, EC 2.5.1.31). Catalysed by undecaprenyl diphosphate synthase: APS55_05860.
- Acyl-carrier protein + Malonyl-CoA <=> Malonyl-[acyl-carrier protein]. Malonyl-CoA + Acyl-carrier protein <=> CoA + Malonyl-[acyl-carrier protein] (R01626, EC 2.3.1.39). Catalysed by [acyl-carrier-protein] S-malonyltransferase: APS55_04005.
- Acetyl-CoA <=> Malonyl-CoA. ATP + Acetyl-CoA + HCO3- <=> ADP + Orthophosphate + Malonyl-CoA (R00742, EC 6.4.1.2). Catalysed by acetyl-CoA carboxylase, biotin carboxylase subunit: APS55_04025; acetyl-CoA carboxylase carboxyl transferase subunit alpha: APS55_04035; acetyl-CoA carboxylase carboxyl transferase subunit beta: APS55_04030; acetyl-CoA carboxylase biotin carboxyl carrier protein: APS55_04015.
- Malonyl-CoA <=> Dodecanoyl-[acyl-carrier protein]. Malonyl-CoA + Acetyl-CoA <=> Dodecanoyl-[acyl-carrier protein] (R11671). Catalysed by 3-oxoacyl-[acyl-carrier protein] reductase: APS55_04010; enoyl-[acyl-carrier protein] reductase I: APS55_04040; [acyl-carrier-protein] S-malonyltransferase: APS55_04005.
- Pyruvate <=> Phosphoenolpyruvate. ATP + Pyruvate <=> ADP + Phosphoenolpyruvate (R00200, EC 2.7.1.40). Catalysed by pyruvate kinase: APS55_06135.
- Dimethylallyl diphosphate <=> tRNA containing 6-isopentenyladenosine. Dimethylallyl diphosphate + tRNA adenine <=> Diphosphate + tRNA containing 6-isopentenyladenosine (R01122, EC 2.5.1.75). Catalysed by tRNA dimethylallyltransferase: APS55_06395.
- Menaquinone <=> Menaquinol. Menaquinone + H+ + NADH <=> Menaquinol + NAD+ (R02964, EC 1.6.5.2). Catalysed by NAD(P)H dehydrogenase (quinone): APS55_03485.
- Phylloquinol <=> Phylloquinone. Phylloquinone + NADH + H+ <=> Phylloquinol + NAD+ (R03816, EC 1.6.5.2). Catalysed by NAD(P)H dehydrogenase (quinone): APS55_03485.
- (S)-2-Acetolactate <=> (R)-Acetoin. (S)-2-Acetolactate <=> (R)-Acetoin + CO2 (R02948, EC 4.1.1.5). Catalysed by acetolactate decarboxylase: APS55_03595.
- Diacetyl <=> (S)-Acetoin. Diacetyl + NADH + H+ <=> (S)-Acetoin + NAD+ (R09078, EC 1.1.1.304). Catalysed by meso-butanediol dehydrogenase / (S,S)-butanediol dehydrogenase / diacetyl reductase: APS55_02470.
- L-Glutamate <=> L-Glutamyl 5-phosphate. ATP + L-Glutamate <=> ADP + L-Glutamyl 5-phosphate (R00239, EC 2.7.2.11). Catalysed by glutamate 5-kinase: APS55_04660.
- L-Glutamate <=> N-Acetyl-L-glutamate. Acetyl-CoA + L-Glutamate <=> CoA + N-Acetyl-L-glutamate (R00259, EC 2.3.1.1). Catalysed by glutamate N-acetyltransferase / amino-acid N-acetyltransferase: APS55_02355.
- N-Acetyl-L-glutamate <=> N-Acetyl-L-glutamate 5-phosphate. ATP + N-Acetyl-L-glutamate <=> ADP + N-Acetyl-L-glutamate 5-phosphate (R02649, EC 2.7.2.8). Catalysed by acetylglutamate kinase: APS55_02350.
- 3-Phospho-D-glycerate <=> 3-Phospho-D-glyceroyl phosphate. ATP + 3-Phospho-D-glycerate <=> ADP + 3-Phospho-D-glyceroyl phosphate (R01512, EC 2.7.2.3). Catalysed by phosphoglycerate kinase: APS55_00745.
- 3-Phospho-D-glycerate <=> 3-Phosphonooxypyruvate. 3-Phospho-D-glycerate + NAD+ <=> 3-Phosphonooxypyruvate + NADH + H+ (R01513, EC 1.1.1.95). Catalysed by D-3-phosphoglycerate dehydrogenase / 2-oxoglutarate reductase: APS55_04210.
- L-Cystathionine <=> L-Homocysteine. L-Cystathionine + H2O <=> L-Homocysteine + Ammonia + Pyruvate (R01286, EC 4.4.1.13). Catalysed by cysteine-S-conjugate beta-lyase: APS55_02875.
- L-Homocysteine <=> L-Methionine. 5-Methyltetrahydropteroyltri-L-glutamate + L-Homocysteine <=> Tetrahydropteroyltri-L-glutamate + L-Methionine (R04405, EC 2.1.1.14). Catalysed by 5-methyltetrahydropteroyltriglutamate--homocysteine methyltransferase: APS55_02860.
- L-Homocysteine <=> L-Methionine. S-Methyl-L-methionine + L-Homocysteine <=> 2 L-Methionine (R11063, EC 2.1.1.10). Catalysed by homocysteine S-methyltransferase: APS55_04375.
- 2-Phospho-D-glycerate <=> Phosphoenolpyruvate. 2-Phospho-D-glycerate <=> Phosphoenolpyruvate + H2O (R00658, EC 4.2.1.11). Catalysed by enolase 1/2/3: eno (APS55_00735).
- 2-Phospho-D-glycerate <=> 3-Phospho-D-glycerate (R01518, EC 5.4.2.11). Catalysed by 2,3-bisphosphoglycerate-dependent phosphoglycerate mutase: APS55_01060, gpmA (APS55_01470).
- Ammonia <=> L-Glutamine. L-Glutamine + H2O <=> L-Glutamate + Ammonia (R00256, EC 3.5.1.2, 6.3.5.5). Catalysed by carbamoyl-phosphate synthase large subunit: APS55_01760, APS55_02370, APS55_06765; carbamoyl-phosphate synthase small subunit: APS55_01765, APS55_02365, APS55_06760; phosphoribosylformylglycinamidine synthase subunit PurQ / glutaminase: APS55_03430.
- L-Proline <=> (S)-1-Pyrroline-5-carboxylate. L-Proline + NAD+ <=> (S)-1-Pyrroline-5-carboxylate + NADH + H+ (R01248, EC 1.5.1.2). Catalysed by pyrroline-5-carboxylate reductase: APS55_01130.
- L-Proline <=> (S)-1-Pyrroline-5-carboxylate. L-Proline + NADP+ <=> (S)-1-Pyrroline-5-carboxylate + NADPH + H+ (R01251, EC 1.5.1.2). Catalysed by pyrroline-5-carboxylate reductase: APS55_01130.
- ATP + Glycerol <=> ADP + sn-Glycerol 3-phosphate (R00847, EC 2.7.1.30). Catalysed by glycerol kinase: glpK (APS55_06640).
- Phosphatidate <=> CDP-diacylglycerol. CTP + Phosphatidate <=> Diphosphate + CDP-diacylglycerol (R01799, EC 2.7.7.41). Catalysed by phosphatidate cytidylyltransferase: APS55_05865.
- Phosphatidate <=> 1-Acyl-sn-glycerol 3-phosphate. Phosphatidate + CoA <=> 1-Acyl-sn-glycerol 3-phosphate + Acyl-CoA (R02241, EC 2.3.1.51). Catalysed by 1-acyl-sn-glycerol-3-phosphate acyltransferase: APS55_05815.
- 1,2-Diacyl-sn-glycerol <=> Phosphatidate. ATP + 1,2-Diacyl-sn-glycerol <=> ADP + Phosphatidate (R02240, EC 2.7.1.107). Catalysed by diacylglycerol kinase (ATP): APS55_05085.
- L-Glutamate 5-semialdehyde <=> L-Glutamyl 5-phosphate. L-Glutamate 5-semialdehyde + Orthophosphate + NADP+ <=> L-Glutamyl 5-phosphate + NADPH + H+ (R03313, EC 1.2.1.41). Catalysed by glutamate-5-semialdehyde dehydrogenase: proA (APS55_04655).
- N-Acetyl-L-glutamate 5-semialdehyde <=> N-Acetyl-L-glutamate 5-phosphate. N-Acetyl-L-glutamate 5-semialdehyde + Orthophosphate + NADP+ <=> N-Acetyl-L-glutamate 5-phosphate + NADPH + H+ (R03443, EC 1.2.1.38). Catalysed by N-acetyl-gamma-glutamyl-phosphate reductase: APS55_02360.
- sn-Glycerol 3-phosphate <=> Glycerone phosphate. sn-Glycerol 3-phosphate + NAD+ <=> Glycerone phosphate + NADH + H+ (R00842, EC 1.1.1.94). Catalysed by glycerol-3-phosphate dehydrogenase (NAD(P)+): APS55_00795.
- sn-Glycerol 3-phosphate <=> Glycerone phosphate. sn-Glycerol 3-phosphate + NADP+ <=> Glycerone phosphate + NADPH + H+ (R00844, EC 1.1.1.94). Catalysed by glycerol-3-phosphate dehydrogenase (NAD(P)+): APS55_00795.
- sn-Glycerol 3-phosphate <=> 1-Acyl-sn-glycerol 3-phosphate. Acyl phosphate + sn-Glycerol 3-phosphate <=> 1-Acyl-sn-glycerol 3-phosphate + Orthophosphate (R12241, EC 2.3.1.275). Catalysed by acyl phosphate:glycerol-3-phosphate acyltransferase: APS55_06855.
- D-Ribulose 5-phosphate <=> D-Xylulose 5-phosphate (R01529, EC 5.1.3.1). Catalysed by ribulose-phosphate 3-epimerase: APS55_06525.
- D-Glyceraldehyde 3-phosphate <=> Glycerone phosphate (R01015, EC 5.3.1.1). Catalysed by triosephosphate isomerase (TIM): APS55_00740.
- D-Glyceraldehyde 3-phosphate <=> 3-Phospho-D-glyceroyl phosphate. D-Glyceraldehyde 3-phosphate + Orthophosphate + NAD+ <=> 3-Phospho-D-glyceroyl phosphate + NADH + H+ (R01061, EC 1.2.1.12). Catalysed by glyceraldehyde 3-phosphate dehydrogenase (phosphorylating): APS55_00750.
- D-Ribose 5-phosphate <=> 5-Phospho-alpha-D-ribose 1-diphosphate. ATP + D-Ribose 5-phosphate <=> AMP + 5-Phospho-alpha-D-ribose 1-diphosphate (R01049, EC 2.7.6.1). Catalysed by ribose-phosphate pyrophosphokinase: APS55_01325, APS55_05600.
- D-Ribose 5-phosphate <=> D-Ribulose 5-phosphate (R01056, EC 5.3.1.6). Catalysed by ribose 5-phosphate isomerase A: APS55_01050.
- L-2-Aminoadipate <=> 2-Oxoadipate. L-2-Aminoadipate + 2-Oxoglutarate <=> 2-Oxoadipate + L-Glutamate (R01939, EC 2.6.1.39). Catalysed by 2-aminoadipate transaminase: APS55_00630.
- 2,3,4,5-Tetrahydrodipicolinate <=> N-Acetyl-L-2-amino-6-oxopimelate. 2,3,4,5-Tetrahydrodipicolinate + Acetyl-CoA + H2O <=> N-Acetyl-L-2-amino-6-oxopimelate + CoA (R04364, EC 2.3.1.89). Catalysed by tetrahydrodipicolinate N-acetyltransferase: APS55_04335.
- Prephenate <=> 3-(4-Hydroxyphenyl)pyruvate. Prephenate + NAD+ <=> 3-(4-Hydroxyphenyl)pyruvate + CO2 + NADH + H+ (R01728, EC 1.3.1.12). Catalysed by prephenate dehydrogenase: APS55_02230.
- (S)-Malate <=> Fumarate. (S)-Malate <=> Fumarate + H2O (R01082, EC 4.2.1.2). Catalysed by fumarate hydratase, class II: APS55_03680.
- D-Glucose 1-phosphate <=> alpha-D-Glucose 6-phosphate (R00959, EC 5.4.2.2). Catalysed by phosphoglucomutase: APS55_03985.
- alpha-D-Glucose 6-phosphate <=> beta-D-Glucose 6-phosphate (R02739, EC 5.3.1.9). Catalysed by glucose-6-phosphate isomerase: pgi (APS55_02125).
- beta-D-Glucose 6-phosphate <=> D-Glucono-1,5-lactone 6-phosphate. beta-D-Glucose 6-phosphate + NADP+ <=> D-Glucono-1,5-lactone 6-phosphate + NADPH + H+ (R02736, EC 1.1.1.363, 1.1.1.49). Catalysed by glucose-6-phosphate 1-dehydrogenase: APS55_02325.
- D-Glucono-1,5-lactone 6-phosphate <=> 6-Phospho-D-gluconate. D-Glucono-1,5-lactone 6-phosphate + H2O <=> 6-Phospho-D-gluconate (R02035, EC 3.1.1.31). Catalysed by 6-phosphogluconolactonase: APS55_04385.
- 6-Phospho-D-gluconate <=> D-Ribulose 5-phosphate. 6-Phospho-D-gluconate + NADP+ <=> D-Ribulose 5-phosphate + CO2 + NADPH + H+ (R01528, EC 1.1.1.44). Catalysed by 6-phosphogluconate dehydrogenase: APS55_02330.
- 6-Phospho-D-gluconate <=> D-Ribulose 5-phosphate. 6-Phospho-D-gluconate + NAD+ <=> D-Ribulose 5-phosphate + CO2 + NADH + H+ (R10221, EC 1.1.1.343). Catalysed by 6-phosphogluconate dehydrogenase: APS55_02330.
- beta-D-Glucose 6-phosphate <=> D-Glucono-1,5-lactone 6-phosphate. beta-D-Glucose 6-phosphate + NAD+ <=> D-Glucono-1,5-lactone 6-phosphate + NADH + H+ (R10907, EC 1.1.1.363). Catalysed by glucose-6-phosphate 1-dehydrogenase: APS55_02325.
- alpha-D-Glucose 6-phosphate <=> beta-D-Fructose 6-phosphate (R02740, EC 5.3.1.9). Catalysed by glucose-6-phosphate isomerase: pgi.
- alpha-D-Glucose 6-phosphate <=> D-Fructose 6-phosphate (R13199, EC 5.3.1.9). Catalysed by glucose-6-phosphate isomerase: pgi.
- D-Glucose 1-phosphate <=> D-Glucose 6-phosphate (R08639, EC 5.4.2.2). Catalysed by phosphoglucomutase: APS55_03985.
- D-Glucose 6-phosphate <=> D-Glucose. ATP + D-Glucose <=> ADP + D-Glucose 6-phosphate (R00299, EC 2.7.1.2). Catalysed by glucokinase: APS55_06375.
- D-Gluconic acid <=> 6-Phospho-D-gluconate. ATP + D-Gluconic acid <=> ADP + 6-Phospho-D-gluconate (R01737, EC 2.7.1.12). Catalysed by gluconokinase: APS55_05130.
- D-Glucose 6-phosphate <=> D-Fructose 6-phosphate (R00771, EC 5.3.1.9). Catalysed by glucose-6-phosphate isomerase: pgi.
- 1D-myo-Inositol 3-phosphate <=> myo-Inositol. 1D-myo-Inositol 3-phosphate + H2O <=> myo-Inositol + Orthophosphate (R01187, EC 3.1.3.25). Catalysed by myo-inositol-1(or 4)-monophosphatase: APS55_05650.
- alpha,alpha-Trehalose <=> D-Glucose. alpha,alpha-Trehalose + Orthophosphate <=> D-Glucose + beta-D-Glucose 1-phosphate (R02727, EC 2.4.1.64). Catalysed by alpha,alpha-trehalose phosphorylase: APS55_02455.
- L-Homoserine <=> O-Succinyl-L-homoserine. Succinyl-CoA + L-Homoserine <=> CoA + O-Succinyl-L-homoserine (R01777, EC 2.3.1.46). Catalysed by homoserine O-succinyltransferase/O-acetyltransferase: APS55_02865.
- AMP <=> ADP. ATP + AMP <=> 2 ADP (R00127, EC 2.7.4.3). Catalysed by adenylate kinase: APS55_04970.
- IMP <=> 1-(5'-Phosphoribosyl)-5-formamido-4-imidazolecarboxamide. IMP + H2O <=> 1-(5'-Phosphoribosyl)-5-formamido-4-imidazolecarboxamide (R01127, EC 3.5.4.10). Catalysed by phosphoribosylaminoimidazolecarboxamide formyltransferase / IMP cyclohydrolase: purH (APS55_03455).
- IMP <=> Xanthosine 5'-phosphate. IMP + NAD+ + H2O <=> Xanthosine 5'-phosphate + NADH + H+ (R01130, EC 1.1.1.205). Catalysed by IMP dehydrogenase: APS55_01520.
- Xanthosine 5'-phosphate <=> Xanthine. Xanthosine 5'-phosphate + Diphosphate <=> Xanthine + 5-Phospho-alpha-D-ribose 1-diphosphate (R02142, EC 2.4.2.22, 2.4.2.8). Catalysed by hypoxanthine phosphoribosyltransferase: APS55_01205; xanthine phosphoribosyltransferase: APS55_05050.
- L-Asparagine <=> L-Aspartate. L-Asparagine + H2O <=> L-Aspartate + Ammonia (R00485, EC 3.5.1.1). Catalysed by L-asparaginase: APS55_04430.
- L-Asparagine <=> L-Aspartate. ATP + L-Aspartate + L-Glutamine + H2O <=> AMP + Diphosphate + L-Asparagine + L-Glutamate (R00578, EC 6.3.5.4). Catalysed by asparagine synthase (glutamine-hydrolysing): APS55_07080.
- (S)-Lactate <=> Pyruvate. (S)-Lactate + NAD+ <=> Pyruvate + NADH + H+ (R00703, EC 1.1.1.27). Catalysed by L-lactate dehydrogenase: APS55_01245, APS55_07055.
- Ethanol <=> Acetaldehyde. Ethanol + NAD+ <=> Acetaldehyde + NADH + H+ (R00754, EC 1.1.1.1). Catalysed by acetaldehyde dehydrogenase / alcohol dehydrogenase: APS55_03090; alcohol dehydrogenase, propanol-preferring: APS55_04670.
- 5-Phosphoribosylamine <=> 5-Phospho-alpha-D-ribose 1-diphosphate. 5-Phosphoribosylamine + Diphosphate + L-Glutamate <=> L-Glutamine + 5-Phospho-alpha-D-ribose 1-diphosphate + H2O (R01072, EC 2.4.2.14). Catalysed by amidophosphoribosyltransferase: APS55_03440.
- beta-D-Glucose <=> beta-D-Glucose 6-phosphate. ATP + beta-D-Glucose <=> ADP + beta-D-Glucose 6-phosphate (R01600, EC 2.7.1.2). Catalysed by glucokinase: APS55_06375.
- alpha-D-Glucose <=> alpha-D-Glucose 6-phosphate. ATP + alpha-D-Glucose <=> ADP + alpha-D-Glucose 6-phosphate (R01786, EC 2.7.1.2). Catalysed by glucokinase: APS55_06375.
- N-Acetylornithine <=> N-Acetyl-L-glutamate 5-semialdehyde. N-Acetylornithine + 2-Oxoglutarate <=> N-Acetyl-L-glutamate 5-semialdehyde + L-Glutamate (R02283, EC 2.6.1.11). Catalysed by acetylornithine/N-succinyldiaminopimelate aminotransferase: argD (APS55_02345).
- N6-Acetyl-LL-2,6-diaminoheptanedioate <=> LL-2,6-Diaminoheptanedioate. N6-Acetyl-LL-2,6-diaminoheptanedioate + H2O <=> Acetate + LL-2,6-Diaminoheptanedioate (R02733, EC 3.5.1.47). Catalysed by N-acetyldiaminopimelate deacetylase: APS55_04340.
- (R,R)-Butane-2,3-diol <=> (R)-Acetoin. (R,R)-Butane-2,3-diol + NAD+ <=> (R)-Acetoin + NADH + H+ (R02946, EC 1.1.1.4). Catalysed by meso-butanediol dehydrogenase / (S,S)-butanediol dehydrogenase / diacetyl reductase: APS55_02470.
- (S,S)-Butane-2,3-diol <=> (S)-Acetoin. (S,S)-Butane-2,3-diol + NAD+ <=> (S)-Acetoin + NADH + H+ (R03707, EC 1.1.1.76). Catalysed by meso-butanediol dehydrogenase / (S,S)-butanediol dehydrogenase / diacetyl reductase: APS55_02470.
- 5-Phosphoribosylamine <=> 5'-Phosphoribosylglycinamide. ATP + 5-Phosphoribosylamine + Glycine <=> ADP + Orthophosphate + 5'-Phosphoribosylglycinamide (R04144, EC 6.3.4.13). Catalysed by phosphoribosylamine---glycine ligase: APS55_03460.
- 5'-Phosphoribosylglycinamide <=> 5'-Phosphoribosyl-N-formylglycinamide. 10-Formyltetrahydrofolate + 5'-Phosphoribosylglycinamide <=> Tetrahydrofolate + 5'-Phosphoribosyl-N-formylglycinamide (R04325, EC 2.1.2.2). Catalysed by phosphoribosylglycinamide formyltransferase 1: APS55_03450.
- 5'-Phosphoribosyl-N-formylglycinamide <=> 2-(Formamido)-N1-(5'-phosphoribosyl)acetamidine. ATP + 5'-Phosphoribosyl-N-formylglycinamide + L-Glutamine + H2O <=> ADP + Orthophosphate + 2-(Formamido)-N1-(5'-phosphoribosyl)acetamidine + L-Glutamate (R04463, EC 6.3.5.3). Catalysed by phosphoribosylformylglycinamidine synthase subunit PurS: APS55_03425; phosphoribosylformylglycinamidine synthase subunit PurQ / glutaminase: APS55_03430; phosphoribosylformylglycinamidine synthase subunit PurL: APS55_03435.
- 2-(Formamido)-N1-(5'-phosphoribosyl)acetamidine <=> Aminoimidazole ribotide. ATP + 2-(Formamido)-N1-(5'-phosphoribosyl)acetamidine <=> ADP + Orthophosphate + Aminoimidazole ribotide (R04208, EC 6.3.3.1). Catalysed by phosphoribosylformylglycinamidine cyclo-ligase: APS55_03445.
- Aminoimidazole ribotide <=> 5-Carboxyamino-1-(5-phospho-D-ribosyl)imidazole. ATP + Aminoimidazole ribotide + HCO3- <=> ADP + Orthophosphate + 5-Carboxyamino-1-(5-phospho-D-ribosyl)imidazole (R07404, EC 6.3.4.18). Catalysed by 5-(carboxyamino)imidazole ribonucleotide synthase: APS55_03415.
- 5-Carboxyamino-1-(5-phospho-D-ribosyl)imidazole <=> 1-(5-Phospho-D-ribosyl)-5-amino-4-imidazolecarboxylate (R07405, EC 5.4.99.18). Catalysed by 5-(carboxyamino)imidazole ribonucleotide mutase: APS55_03410.
- 1-(5-Phospho-D-ribosyl)-5-amino-4-imidazolecarboxylate <=> 1-(5'-Phosphoribosyl)-5-amino-4-(N-succinocarboxamide)-imidazole. ATP + 1-(5-Phospho-D-ribosyl)-5-amino-4-imidazolecarboxylate + L-Aspartate <=> ADP + Orthophosphate + 1-(5'-Phosphoribosyl)-5-amino-4-(N-succinocarboxamide)-imidazole (R04591, EC 6.3.2.6). Catalysed by phosphoribosylaminoimidazole-succinocarboxamide synthase: APS55_03420.
- 1-(5'-Phosphoribosyl)-5-amino-4-(N-succinocarboxamide)-imidazole <=> 1-(5'-Phosphoribosyl)-5-amino-4-imidazolecarboxamide. 1-(5'-Phosphoribosyl)-5-amino-4-(N-succinocarboxamide)-imidazole <=> Fumarate + 1-(5'-Phosphoribosyl)-5-amino-4-imidazolecarboxamide (R04559, EC 4.3.2.2). Catalysed by adenylosuccinate lyase: APS55_01735.
- 1-(5'-Phosphoribosyl)-5-amino-4-imidazolecarboxamide <=> 1-(5'-Phosphoribosyl)-5-formamido-4-imidazolecarboxamide. 10-Formyltetrahydrofolate + 1-(5'-Phosphoribosyl)-5-amino-4-imidazolecarboxamide <=> Tetrahydrofolate + 1-(5'-Phosphoribosyl)-5-formamido-4-imidazolecarboxamide (R04560, EC 2.1.2.3). Catalysed by phosphoribosylaminoimidazolecarboxamide formyltransferase / IMP cyclohydrolase: purH.
- N6-Acetyl-LL-2,6-diaminoheptanedioate <=> N-Acetyl-L-2-amino-6-oxopimelate. N6-Acetyl-LL-2,6-diaminoheptanedioate + 2-Oxoglutarate <=> N-Acetyl-L-2-amino-6-oxopimelate + L-Glutamate (R04467, EC 2.6.1.-). Catalysed by aminotransferase: APS55_02665, APS55_04300, APS55_04355.
- meso-2,3-Butanediol <=> (R)-Acetoin. meso-2,3-Butanediol + NAD+ <=> (R)-Acetoin + NADH + H+ (R10505, EC 1.1.1.-). Catalysed by meso-butanediol dehydrogenase / (S,S)-butanediol dehydrogenase / diacetyl reductase: APS55_02470.
- UDP-glucose <=> D-Glucose 1-phosphate. UTP + D-Glucose 1-phosphate <=> Diphosphate + UDP-glucose (R00289, EC 2.7.7.9). Catalysed by UTP--glucose-1-phosphate uridylyltransferase: APS55_00790.
- D-Fructose <=> D-Fructose 6-phosphate. ATP + D-Fructose <=> ADP + D-Fructose 6-phosphate (R00760, EC 2.7.1.4). Catalysed by fructokinase: APS55_02120, APS55_02130, APS55_02995.
- Sucrose <=> D-Fructose. Sucrose + H2O <=> D-Fructose + D-Glucose (R00801, EC 3.2.1.26). Catalysed by beta-fructofuranosidase: APS55_02115.

## Other genes on the map
- APS55_06555: phosphate acyltransferase [K03621; EC 2.3.1.274]

## Modules complete in this genome
- C10-C20 isoprenoid biosynthesis, bacteria (M00364)
- Threonine biosynthesis, aspartate => homoserine => threonine (M00018)
